Pyruvate metabolism in Bifidobacterium animalis lactis V9
Subsystem of AGORA2 Bifidobacterium animalis lactis V9, a genome-scale metabolic model of Bifidobacterium animalis lactis V9, version 2.01. It holds 11 reactions and 11 genes.

1. acetaldehyde dehydrogenase (acetylating) (ACALD), EC 1.2.1.10
   Acetaldehyde + CoA + NAD+ ⇌ Acetyl-CoA + H+ + NADH  (cytosol)
   Genes: 573236.5.peg.393
   MetaNetX MNXR353

2. Acetyl-CoA:carbon-dioxide ligase (ADP-forming) (ACCOACL), EC 6.4.1.2
   Acetyl-CoA + Carboxybiotin-carboxyl-carrier protein → Holocarboxylase (biotin covalent bound to Lys residue of apoC) + Malonyl-CoA  (cytosol)
   Genes: 573236.5.peg.328 and 573236.5.peg.328
   MetaNetX MNXR48676

3. phosphotransacetylase (PTAr), EC 2.3.1.8
   Acetyl-CoA + phosphate ⇌ Acetyl phosphate + CoA  (cytosol)
   Genes: 573236.5.peg.981
   MetaNetX MNXR4502

4. acetate kinase (ACKr), EC 2.7.2.1
   Acetate + ATP ⇌ Acetyl phosphate + ADP  (cytosol)
   Genes: 573236.5.peg.982
   MetaNetX MNXR390

5. 2-Oxogluterate synthase (AKGS), EC 1.2.4.2, 1.8.1.4, 2.3.1.61
   CO2 + NADH + Succinyl-CoA → 2-Oxoglutarate + CoA + NAD+  (cytosol)
   Genes: 573236.5.peg.719
   MetaNetX MNXR595

6. alcohol dehydrogenase (glycerol) (ALCD19), EC 1.1.1.1
   D-Glyceraldehyde + H+ + NADH ⇌ Glycerol + NAD+  (cytosol)
   Genes: 573236.5.peg.393 or 573236.5.peg.124
   MetaNetX MNXR68334

7. L-Lactate dehydrogenase, irreversible (L_LACD)
   2 Ferricytochrome c + L-lactate → 2 Ferrocytochrome C + 2 H+ + Pyruvate  (cytosol)
   Genes: 573236.5.peg.334 or 573236.5.peg.1229

8. pyruvate formate lyase (PFL), EC 2.3.1.54
   CoA + Pyruvate → Acetyl-CoA + Formate  (cytosol)
   Genes: 573236.5.peg.1091 or 573236.5.peg.1090
   MetaNetX MNXR4175

9. L-Lactate dehydrogenase (ubiquinone) (L_LACD2), EC 1.1.2.3
   L-lactate + Ubiquinone-8 → Pyruvate + Ubiquinol-8  (cytosol)
   Genes: 573236.5.peg.334 or 573236.5.peg.1229
   MetaNetX MNXR55668

10. L-Lactate dehydrogenase (menaquinone) (L_LACD3), EC 1.1.2.3
   L-lactate + Menaquinone 8 → Menaquinol 8 + Pyruvate  (cytosol)
   Genes: 573236.5.peg.334 or 573236.5.peg.1229
   MetaNetX MNXR69304

11. phosphoenolpyruvate carboxylase, reversible (PPCr), EC 4.1.1.31
   H+ + Oxaloacetate + phosphate ⇌ CO2 + H2O + Phosphoenolpyruvate  (cytosol)
   Genes: 573236.5.peg.69
   MetaNetX MNXR4381

Genes: 573236.5.peg.393, 573236.5.peg.328, 573236.5.peg.982, 573236.5.peg.719, 573236.5.peg.124, 573236.5.peg.334, 573236.5.peg.1229, 573236.5.peg.1091, 573236.5.peg.1090, 573236.5.peg.69, 573236.5.peg.981